Cardiolipin Biosynthesis CL(18:2(9Z,12Z)/22:6(4Z,7Z,10Z,13Z,16Z,19Z)/20:4(5Z,8Z,11Z,14Z)/22:5(4Z,7Z,10Z,13Z,16Z)) (PW348628)

Organism: Mus musculus
Category: Metabolic
Propagated by homology from PW257626

Summary:
Cardiolipin (CL) is an important component of the inner mitochondrial membrane where it constitutes about 20% of the total lipid composition. It is essential for the optimal function of numerous enzymes that are involved in mitochondrial energy metabolism (Wikipedia). Cardiolipin biosynthesis occurs mainly in the mitochondria, but there also exists an alternative synthesis route for CDP-diacylglycerol that takes place in the endoplasmic reticulum. This second route may supplement this pathway. All membrane-localized enzymes are coloured dark green in the image. First, dihydroxyacetone phosphate (or glycerone phosphate) from glycolysis is used by the cytosolic enzyme glycerol-3-phosphate dehydrogenase [NAD(+)] to synthesize sn-glycerol 3-phosphate. Second, the mitochondrial outer membrane enzyme glycerol-3-phosphate acyltransferase esterifies an acyl-group to the sn-1 position of sn-glycerol 3-phosphate to form 1-acyl-sn-glycerol 3-phosphate (lysophosphatidic acid or LPA). Third, the enzyme 1-acyl-sn-glycerol-3-phosphate acyltransferase converts LPA into phosphatidic acid (PA or 1,2-diacyl-sn-glycerol 3-phosphate) by esterifying an acyl-group to the sn-2 position of the glycerol backbone. PA is then transferred to the inner mitochondrial membrane to continue cardiolipin synthesis. Fourth, magnesium-dependent phosphatidate cytidylyltransferase catalyzes the conversion of PA into CDP-diacylglycerol. Fifth, CDP-diacylglycerol--glycerol-3-phosphate 3-phosphatidyltransferase synthesizes phosphatidylglycerophosphate (PGP). Sixth, phosphatidylglycerophosphatase and protein-tyrosine phosphatase dephosphorylates PGP to form phosphatidylglycerol (PG). Last, cardiolipin synthase catalyzes the synthesis of cardiolipin by transferring a phosphatidyl group from a second CDP-diacylglycerol to PG. It requires a divalent metal cation cofactor.

Reactions among these elements:
1. Dihydroxyacetone phosphate + NADH => Glycerol 3-phosphate + NAD; catalyst: Glycerol-3-phosphate dehydrogenase [NAD(+)], cytoplasmic (Gpd1)
2. Linoleoyl-CoA + Glycerol 3-phosphate => Coenzyme A + LysoPA(18:2(9Z,12Z)/0:0); catalyst: Glycerol-3-phosphate acyltransferase (Gpam), glycerol-3-phosphate acyltransferase
3. LysoPA(18:2(9Z,12Z)/0:0) + Docosahexaenoyl-CoA => PA(18:2(9Z,12Z)/22:6(4Z,7Z,10Z,13Z,16Z,19Z)) + Coenzyme A; catalyst: 1-Acyl-sn-glycerol-3-phosphate acyltransferase epsilon (Agpat5)
4. Cytidine triphosphate + PA(18:2(9Z,12Z)/22:6(4Z,7Z,10Z,13Z,16Z,19Z)) => Pyrophosphate + CDP-DG(18:2(9Z,12Z)/22:6(4Z,7Z,10Z,13Z,16Z,19Z)); catalyst: Phosphatidate cytidylyltransferase 2 (Cds2)
5. CDP-DG(18:2(9Z,12Z)/22:6(4Z,7Z,10Z,13Z,16Z,19Z)) + Glycerol 3-phosphate => PGP(18:2(9Z,12Z)/22:6(4Z,7Z,10Z,13Z,16Z,19Z)) + Cytidine monophosphate; catalyst: CDP-diacylglycerol--glycerol-3-phosphate 3-phosphatidyltransferase, mitochondrial (Pgs1)

Proteins:
Glycerol-3-phosphate dehydrogenase [NAD(+)], cytoplasmic (Gpd1, P13707); Glycerol-3-phosphate dehydrogenase [NAD(+)], cytoplasmic (Gpd1, Q5DTS5); 1-Acyl-sn-glycerol-3-phosphate acyltransferase epsilon (Agpat5, Q9D1E8); 1-acyl-sn-glycerol-3-phosphate acyltransferase epsilon (Agpat5, Q8CGN6); Phosphatidate cytidylyltransferase 2 (Cds2, Q99L43); Phosphatidate cytidylyltransferase 2 (Cds2, Q6NSU1); CDP-diacylglycerol--glycerol-3-phosphate 3-phosphatidyltransferase, mitochondrial (Pgs1, Q8BHF7); CDP-diacylglycerol--glycerol-3-phosphate 3-phosphatidyltransferase, mitochondrial (Pgs1, Q8R4R7); Phosphatidylglycerophosphatase and protein-tyrosine phosphatase 1 (Ptpmt1, Q66GT5); Phosphatidylglycerophosphatase and protein-tyrosine phosphatase 1 (Ptpmt1, Q9D622); Glycerol-3-phosphate acyltransferase; Cardiolipin synthase

Genes in the diagram:
Gpam, Crls1

Metabolites:
CDP-DG(18:2(9Z,12Z)/22:6(4Z,7Z,10Z,13Z,16Z,19Z)); CDP-DG(20:4(5Z,8Z,11Z,14Z)/22:5(4Z,7Z,10Z,13Z,16Z)); Coenzyme A; Cytidine monophosphate; Cytidine triphosphate; Dihydroxyacetone phosphate; Docosahexaenoyl-CoA; Glycerol 3-phosphate; Hydrogen Ion; Linoleoyl-CoA; LysoPA(18:2(9Z,12Z)/0:0); NAD; NADH; PA(18:2(9Z,12Z)/22:6(4Z,7Z,10Z,13Z,16Z,19Z)); PG(16:0/16:0); PGP(18:2(9Z,12Z)/22:6(4Z,7Z,10Z,13Z,16Z,19Z)); Phosphate; Pyrophosphate; Water